Phenylobacterium-zucineum (paromita98/RECONSTRUCTION-OF-GENOME-SCALE-METABOLIC-MODEL): D-galacturonate degradation III
Organism: Phenylobacterium zucineum
4 reactions.

reaction | equation | compartment | EC | gene rule | PMID
D-galacturonate:NAD+ 1-oxidoreductase | H2O + NAD + D-Galacturonate ⇌ 2 H+ + NADH + D-Mucic acid | cytosol | 1.1.1.203, 1.2.1.35 | - | -
D-galacturonate:NAD+ 1-oxidoreductase | H2O + NAD + galacturonate ⇌ 2 H+ + NADH + D-Mucic acid | cytosol | 1.1.1.203, 1.2.1.35 | - | -
D-glucuronate:NAD+ 1-oxidoreductase | H2O + NAD + Glucuronate ⇌ 2 H+ + NADH + Glucarate | cytosol | 1.1.1.203, 1.2.1.35 | - | -
D-glucuronate:NAD+ 1-oxidoreductase | H2O + NAD + beta-D-Glucuronic acid ⇌ 2 H+ + NADH + Glucarate | cytosol | 1.1.1.203, 1.2.1.35 | - | -